Terpenoid backbone biosynthesis in an organism or community that the file does not name
Subsystem of Ochrobactrum_A_rhizosphaerae_MAG_03_testmultiplegenomes (TheMEMOLab/SalmonMicrobialGenomeAtlas_SMGA), a genome-scale metabolic model of an organism or community that the file does not name. It holds 10 reactions and 3 genes.
The model file names no subsystems; reactions are grouped by the subsystem or pathway that their identifiers have in BiGG, VMH, KEGG or MetaCyc, so a group may be only a fragment of its pathway.

reaction | equation | compartment | EC | gene rule | PMID
1 Deoxy D xylulose 5 phosphate isomeroreductase | H+ + NADPH + 1-deoxy-D-xylulose 5-phosphate => NADP+ + 2-C-methyl-D-erythritol 4-phosphate | cytosol | 1.1.1.267 | unknown gene | -
CTP 2 C Methyl D erythritol 4 phosphate cytidylyltransferase | CTP + 2-C-methyl-D-erythritol 4-phosphate => Diphosphate + 4-(cytidine 5'-diphospho)-2-C-methyl-D-erythritol | cytosol | 2.7.7.60 | Ochrobactrum_A_rhizosphaerae_MAG_03__testmultiplegenomes.RAST.CDS.886 | -
ATP 4 Cytidine 5 diphospho 2 C methyl D erythritol 2 phosphotransferase | ATP + 4-(cytidine 5'-diphospho)-2-C-methyl-D-erythritol => H+ + ADP + 2-phospho-4-(cytidine 5'-diphospho)-2-C-methyl-D-erythritol | cytosol | 2.7.1.148 | Ochrobactrum_A_rhizosphaerae_MAG_03__testmultiplegenomes.RAST.CDS.1251 | -
2 Phospho 4 cytidine 5 diphospho 2 C methyl D erythritol CMP lyase cyclizing | 2-phospho-4-(cytidine 5'-diphospho)-2-C-methyl-D-erythritol <=> CMP + 2-C-methyl-D-erythritol 2,4-cyclodiphosphate | cytosol | 4.6.1.12 | Ochrobactrum_A_rhizosphaerae_MAG_03__testmultiplegenomes.RAST.CDS.886 | -
isopentenyl diphosphate NADP plus oxidoreductase | H+ + NADPH + 1-hydroxy-2-methyl-2-(E)-butenyl 4-diphosphate => H2O + NADP+ + Isopentenyl diphosphate | cytosol | 1.17.1.2 | Ochrobactrum_A_rhizosphaerae_MAG_03__testmultiplegenomes.RAST.CDS.3612 | -
GPPSYN RXN | Dimethylallyl diphosphate + Isopentenyl diphosphate => H+ + Diphosphate + Geranyl diphosphate | cytosol | 2.5.1.1 | unknown gene | -
Geranyl diphosphate isopentenyl diphosphate geranyltrans transferase | Isopentenyl diphosphate + Geranyl diphosphate => H+ + Diphosphate + Farnesyl diphosphate | cytosol | 2.5.1.10 | unknown gene | -
2E 6E farnesyl diphosphate isopentenyl diphosphate farnesyltranstransferase adding 4 isopentenyl units | 4 Isopentenyl diphosphate + Farnesyl diphosphate => 4 H+ + 4 Diphosphate + All-trans-Heptaprenyl diphosphate | cytosol | 2.5.1.30 | unknown gene | -
2E 6E farnesyl diphosphate isopentenyl diphosphate cistransferase adding 8 isopentenyl units | 7 Isopentenyl diphosphate + Trans,trans,cis-Geranylgeranyl diphosphate => 7 H+ + 7 Diphosphate + Undecaprenyl diphosphate | cytosol | 2.5.1.31 | unknown gene | -
R08210 | H+ + NADH + 1-hydroxy-2-methyl-2-(E)-butenyl 4-diphosphate => H2O + NAD+ + Dimethylallyl diphosphate | cytosol | 1.17.1.2 | Ochrobactrum_A_rhizosphaerae_MAG_03__testmultiplegenomes.RAST.CDS.3612 | -